Lipopolysaccharide biosynthesis in an organism or community that the file does not name
Subsystem of 1496.5999.PATRIC.KEGGprot.bhi (csbl/cdifficile_diet_interactions), a genome-scale metabolic model of an organism or community that the file does not name. It holds 4 reactions and 4 genes.
The model file names no subsystems; reactions are grouped by the subsystem or pathway that their identifiers have in BiGG, VMH, KEGG or MetaCyc, so a group may be only a fragment of its pathway.
The model names genes by KEGG entries, such as btrh:F543_17070. These are probably homologs, not this organism's own genes.

1. Endotoxin Synthesis (myristoyl transferase) (rxn06848_c), EC 2.3.1.-
   kdo2-lipid a + ACP <-> Lauroyl-KDO2-lipid IV(A) + Myristoyl-ACP  (cytosol)
   Genes: btrh:F543_17070

2. 3-Deoxy-Manno-Octulosonate-8-Phosphatase (rxn32076_c), EC 3.1.3.45
   3-Deoxy-D-manno-octulosonate8-phosphate + H2O -> KDO + Phosphate  (cytosol)
   Genes: era:ERE_05920

3. CTP:3-deoxy-D-manno-octulosonate cytidylyltransferase (rxn02405_c), EC 2.7.7.38
   CTP + KDO -> CMP-KDO + PPi + H+  (cytosol)
   Genes: cmed:FE773_05215

4. Udp-2,3-Bis(3-Hydroxytetradecanoyl)Glucosamine:2,3-Bis-(3-Hydroxytetradecanoyl)-Alpha-D-Glucosaminyl-1-Phosphate 2,3-Bis(3-Hydroxytetradecanoyl)-Glucosaminyltransferase (rxn03159_c), EC 2.4.1.182
   UDP-2,3-bis(3-hydroxytetradecanoyl)glucosamine + Lipid X <-> Lipid A disaccharide + UDP  (cytosol)
   Genes: bacc:BRDCF_p905